One subsystem of all_models_refined (auz107/DS_Lab), a genome-scale metabolic model of Escherichia coli: 14 reactions and 15 genes.

1. D-serine dehydrogenase
   NADP+ + D-Serine <-> 2-Aminomalonate semialdehyde + H+ + NADPH  (cytosol)
   Genes: ydfG [b1539]

2. L-serine dehydrogenase, EC 1.1.1.276
   NADP+ + L-Serine <-> 2-Aminomalonate semialdehyde + H+ + NADPH  (cytosol)
   Genes: ydfG [b1539]

3. glycerate kinase, EC 2.7.1.165, 2.7.1.31
   ATP + (R)-Glycerate -> D-Glycerate 2-phosphate + ADP + H+  (cytosol)
   Genes: garK [b3124]

4. N-methyltryptophan oxidase, EC 1.5.3.2
   N-Methyltryptophan + H2O + O2 -> Formaldehyde + Hydrogen peroxide + L-Tryptophan  (cytosol)
   Genes: solA [b1059]

5. phosphoglycerate dehydrogenase, EC 1.1.1.95
   3-Phospho-D-glycerate + NAD+ -> 3-Phosphohydroxypyruvate + H+ + NADH  (cytosol)
   Genes: serA [b2913]

6. phosphoserine transaminase, EC 2.6.1.52
   3-Phosphohydroxypyruvate + L-Glutamate -> 2-Oxoglutarate + O-Phospho-L-serine  (cytosol)
   Genes: serC [b0907]

7. phosphoserine phosphatase (L-serine), EC 3.1.3.3
   H2O + O-Phospho-L-serine -> Phosphate + L-Serine  (cytosol)
   Genes: serB [b4388]

8. glycine hydroxymethyltransferase, reversible, EC 2.1.2.1
   L-Serine + 5,6,7,8-Tetrahydrofolate <-> Glycine + H2O + 5,10-Methylenetetrahydrofolate  (cytosol)
   Genes: glyA [b2551]

9. glycine C-acetyltransferase, EC 2.3.1.29, 2.3.1.37
   Acetyl-CoA + Glycine <-> L-2-Amino-3-oxobutanoate + CoA  (cytosol)
   Genes: kbl [b3617]

10. L-serine deaminase, EC 4.3.1.15, 4.3.1.17, 4.3.1.19
   L-Serine -> Ammonium + Pyruvate  (cytosol)
   Genes: (tdcG [b4471]) or (sdaA [b1814]) or (tnaA [b3708]) or (sdaB [b2797])

11. phospho-L-serine phosphatase (periplasmic), EC 3.1.3.3
   H2O + O-Phospho-L-serine -> Phosphate + L-Serine  (periplasm)
   Genes: aphA [b4055]

12. sarcosine oxidase, EC 1.5.3.1
   H2O + O2 + Sarcosine -> Formaldehyde + Glycine + Hydrogen peroxide  (cytosol)
   Genes: solA [b1059]

13. D-serine deaminase, EC 4.3.1.18
   D-Serine -> Ammonium + Pyruvate  (cytosol)
   Genes: dsdA [b2366]

14. L-threonine dehydrogenase, EC 1.1.1.103
   NAD+ + L-Threonine -> L-2-Amino-3-oxobutanoate + H+ + NADH  (cytosol)
   Genes: tdh [b3616]

Genes: ydfG, glyA, kbl, garK, solA, serA, serC, serB, aphA, dsdA, tdcG, sdaA, tnaA, sdaB, tdh

Subsystem: Glycine and Serine Metabolism